Pathway: Valine, leucine and isoleucine biosynthesis - Methylomonas sp. DH-1
KEGG pathway mdh00290
Organism: Methylomonas sp. DH-1 (Prokaryotes > Bacteria > other Gammaproteobacteria > Methylomonas)
Derived from the reference map by orthology, which does not show that the pathway is active here.
Only part of this genome's gene assignments is listed here.
Class: Metabolism > Amino acid metabolism

[Isoleucine biosynthesis, pyruvate => 2-oxobutanoate (module M00535, complete in this genome)]
(1) Pyruvate => (R)-2-Methylmalate. Acetyl-CoA + Pyruvate + H2O <=> (R)-2-Methylmalate + CoA (R07399, EC 2.3.3.21). Catalysed by (R)-citramalate synthase: AYM39_07415.
(2) (R)-2-Methylmalate => 2-Methylmaleate. (R)-2-Methylmalate <=> 2-Methylmaleate + H2O (R03896, EC 4.2.1.35). Catalysed by 3-isopropylmalate/(R)-2-methylmalate dehydratase large subunit: AYM39_03515; 3-isopropylmalate/(R)-2-methylmalate dehydratase small subunit: AYM39_03510.
(3) 2-Methylmaleate => D-erythro-3-Methylmalate. 2-Methylmaleate + H2O <=> D-erythro-3-Methylmalate (R03898, EC 4.2.1.35). Catalysed by 3-isopropylmalate/(R)-2-methylmalate dehydratase large subunit: AYM39_03515; 3-isopropylmalate/(R)-2-methylmalate dehydratase small subunit: AYM39_03510.
(4) D-erythro-3-Methylmalate => 2-Oxobutanoate. Reaction R00994.

[Leucine biosynthesis, 2-oxoisovalerate => 2-oxoisocaproate (module M00432, complete in this genome)]
(1) 3-Methyl-2-oxobutanoic acid + Acetyl-CoA => alpha-Isopropylmalate. alpha-Isopropylmalate + CoA <=> Acetyl-CoA + 3-Methyl-2-oxobutanoic acid + H2O (R01213, EC 2.3.3.13). Catalysed by 2-isopropylmalate synthase: AYM39_05655, AYM39_20670.
(2) alpha-Isopropylmalate <=> (2R,3S)-3-Isopropylmalate. alpha-Isopropylmalate <=> 2-Isopropylmaleate + H2O (R03968, EC 4.2.1.33). Catalysed by 3-isopropylmalate/(R)-2-methylmalate dehydratase large subunit: AYM39_03515; 3-isopropylmalate/(R)-2-methylmalate dehydratase small subunit: AYM39_03510. Then: (2R,3S)-3-Isopropylmalate <=> 2-Isopropylmaleate + H2O (R04001, EC 4.2.1.33). Catalysed by 3-isopropylmalate/(R)-2-methylmalate dehydratase large subunit: AYM39_03515; 3-isopropylmalate/(R)-2-methylmalate dehydratase small subunit: AYM39_03510.
(3) (2R,3S)-3-Isopropylmalate => 4-Methyl-2-oxopentanoate. Reaction R04426 then R01652.

[Further reactions]
* (R)-2,3-Dihydroxy-3-methylbutanoate => 3-Methyl-2-oxobutanoic acid. (R)-2,3-Dihydroxy-3-methylbutanoate <=> 3-Methyl-2-oxobutanoic acid + H2O (R04441, EC 4.2.1.9). Catalysed by dihydroxy-acid dehydratase: AYM39_13090.
* (R)-2,3-Dihydroxy-3-methylpentanoate => (S)-3-Methyl-2-oxopentanoic acid. (R)-2,3-Dihydroxy-3-methylpentanoate <=> (S)-3-Methyl-2-oxopentanoic acid + H2O (R05070, EC 4.2.1.9). Catalysed by dihydroxy-acid dehydratase: AYM39_13090.

[Modules complete in this genome]
* Valine/isoleucine biosynthesis, pyruvate => valine / 2-oxobutanoate => isoleucine (M00019)
* Isoleucine biosynthesis, pyruvate => 2-oxobutanoate (M00535)
* Isoleucine biosynthesis, threonine => 2-oxobutanoate => isoleucine (M00570)
* Leucine biosynthesis, 2-oxoisovalerate => 2-oxoisocaproate (M00432)
